Terpenoid backbone biosynthesis in Ligilactobacillus aviarius
Subsystem of Lactobacillus aviarius strain UMNLAv1 (Tjmoutinho/Lactobacillus), a genome-scale metabolic model of Ligilactobacillus aviarius. It holds 9 reactions and 8 genes.
The model file names no subsystems; reactions are grouped by the subsystem or pathway that their identifiers have in BiGG, VMH, KEGG or MetaCyc, so a group may be only a fragment of its pathway.

1. ATP:(R)-mevalonate 5-phosphotransferase (rxn01607_c), EC 2.7.1.36
   ATP + Mevalonic acid <-> ADP + H+ + 5-phosphomevalonate  (cytosol)
   Genes: 1606__SBML_DOT5SBML_DOT__peg_._432 or 1606__SBML_DOT5SBML_DOT__peg_._1118

2. ATP:(R)-5-phosphomevalonate phosphotransferase (rxn02322_c), EC 2.7.4.2
   ATP + H+ + 5-phosphomevalonate <-> ADP + 5-diphosphomevalonate  (cytosol)
   Genes: 1606__SBML_DOT5SBML_DOT__peg_._434

3. ATP:(R)-5-diphosphomevalonate carboxy-lyase (adding ATP; isopentenyl-diphosphate-forming) (rxn00829_c), EC 4.1.1.33
   ATP + 5-diphosphomevalonate -> ADP + Phosphate + CO2 + Isopentenyldiphosphate  (cytosol)
   Genes: 1606__SBML_DOT5SBML_DOT__peg_._433

4. Isopentenyl-diphosphate delta3-delta2-isomerase (rxn00830_c), EC 5.3.3.2
   Isopentenyldiphosphate <-> DMAPP  (cytosol)
   Genes: 1606__SBML_DOT5SBML_DOT__peg_._435

5. Dimethylallyl-diphosphate:isopentenyl-diphosphate (rxn01213_c), EC 2.5.1.1
   Isopentenyldiphosphate + DMAPP -> PPi + H+ + Geranyldiphosphate  (cytosol)
   Genes: 1606__SBML_DOT5SBML_DOT__peg_._854

6. Geranyl-diphosphate:isopentenyl-diphosphate geranyltrans-transferase (rxn01466_c), EC 2.5.1.10
   Isopentenyldiphosphate + Geranyldiphosphate -> PPi + H+ + Farnesyldiphosphate  (cytosol)
   Genes: 1606__SBML_DOT5SBML_DOT__peg_._854 or 1606__SBML_DOT5SBML_DOT__peg_._854

7. Undecaprenyl diphosphate synthase (rxn09345_c), EC 2.5.1.31
   8 Isopentenyldiphosphate + Farnesyldiphosphate <-> 8 PPi + 8 H+ + Bactoprenyl diphosphate  (cytosol)
   Genes: 1606__SBML_DOT5SBML_DOT__peg_._1427

8. (2E,6E)-farnesyl-diphosphate:isopentenyl-diphosphate farnesyltranstransferase (adding 3 isopentenyl units) (rxn13477_c), EC 2.5.1.83
   3 Isopentenyldiphosphate + Farnesyldiphosphate -> 3 PPi + 3 H+ + all-trans-Hexaprenyl diphosphate  (cytosol)

9. (R)-Mevalonate:NAD+ oxidoreductase (CoA-acetylating) (rxn01500_c), EC 1.1.1.88
   2 NAD + CoA + Mevalonic acid <-> 2 NADH + 2 H+ + HMG-CoA  (cytosol)
   Genes: 1606__SBML_DOT5SBML_DOT__peg_._657